Isoquinoline alkaloid biosynthesis in Sulfolobus islandicus LAL14/1
Subsystem of Path2Models BMID000000142556, a genome-scale metabolic model of Sulfolobus islandicus LAL14/1. It holds 2 reactions and 3 genes.
The model assigns no subsystems; reactions are grouped by the KEGG pathway of their KEGG reaction, so a group may be only a fragment of its pathway. Arrows are two-way because the pipeline did not curate directions.

1. L-tyrosine:2-oxoglutarate aminotransferase, EC 2.6.1.1, 2.6.1.5, 2.6.1.57, 2.6.1.9
   2-oxoglutarate + L-tyrosine zwitterion <=> 3-(4-hydroxyphenyl)pyruvate + L-glutamate  (intracellular)
   Genes: SIL_RS05910 [SiL_1184] or hisC [SiL_1418] or SIL_RS07745 [SiL_1545]

2. L-Tyrosine:oxygen oxidoreductase (deaminating), EC 1.4.3.2
   H(+) + H2O + dioxygen + L-tyrosine zwitterion <=> H(+) + NH4(+) + 3-(4-hydroxyphenyl)pyruvate + hydrogen peroxide  (intracellular)
   Genes: SIL_RS05910 [SiL_1184] or hisC [SiL_1418] or SIL_RS07745 [SiL_1545]